Galactose metabolism in Mycoplasmoides pneumoniae 39443
Subsystem of 1263761.3 (emmamglass/PATHGENN), a genome-scale metabolic model of Mycoplasmoides pneumoniae 39443. It holds 6 reactions and 3 genes.
The model file names no subsystems; reactions are grouped by the subsystem or pathway that their identifiers have in BiGG, VMH, KEGG or MetaCyc, so a group may be only a fragment of its pathway.
Gene identifiers with a prefix, such as mpn:MPN302, appear to be sequence matches in KEGG and can belong to other species.

1. CTP:D-Tagatose 6-phosphate 1-phosphotransferase (rxn32803_c), EC 2.7.1.11
   D-Tagatose 6-phosphate + CTP <=> D-Tagatose 1,6-biphosphate + H+ + CDP  (cytosol)
   Genes: mpn:MPN302

2. ITP:D-Tagatose 6-phosphate 1-phosphotransferase (rxn32571_c), EC 2.7.1.11
   ITP + D-Tagatose 6-phosphate <=> IDP + H+ + D-Tagatose 1,6-biphosphate  (cytosol)
   Genes: mpn:MPN302

3. UTP:D-Tagatose 6-phosphate 1-phosphotransferase (rxn32492_c), EC 2.7.1.11
   UTP + D-Tagatose 6-phosphate <=> UDP + H+ + D-Tagatose 1,6-biphosphate  (cytosol)
   Genes: mpn:MPN302

4. ATP:D-tagatose-6-phosphate 1-phosphotransferase (rxn33087_c), EC 2.7.1.11, 2.7.1.144, 2.7.1.56
   ATP + D-Tagatose 6-phosphate <=> ADP + H+ + D-Tagatose 1,6-biphosphate  (cytosol)
   Genes: mpn:MPN302

5. 4-epimerase (rxn38829_c), EC 5.1.3.2
   UDP-glucose <=> UDP-galactose  (cytosol)
   Genes: mpn:MPN257

6. UDP-D-galactopyranose furanomutase (rxn00358_c), EC 5.4.99.9
   UDP-galactose <=> UDP-D-galacto-1,4-furanose  (cytosol)
   Genes: mpm:MPNA2780

Genes: mpn:MPN302, mpm:MPNA2780, mpn:MPN257